One subsystem of EMBL GEMs Dyadobacter fermentans DSM 18053, a genome-scale metabolic model of Dyadobacter fermentans DSM 18053: 3 reactions and 2 genes.
The model file names no subsystems; reactions are grouped by the subsystem or pathway that their identifiers have in BiGG, VMH, KEGG or MetaCyc, so a group may be only a fragment of its pathway.

- L-2-Amino-3-oxobutanoate + Coenzyme A → Acetyl-CoA + Glycine in the cytosol. Glycine C acetyltransferase  irreversible (EC 2.3.1.37), encoded by WP_015813852.1.
- L-Allo-threonine → Acetaldehyde + Glycine in the cytosol. L-allo-Threonine Aldolase (EC 4.1.2.5), encoded by WP_015813262.1.
- L-Threonine → Acetaldehyde + Glycine in the cytosol. Threonine aldolase (EC 4.1.2.5), encoded by WP_015813262.1.

Genes: WP_015813852.1, WP_015813262.1

Subsystem: Glycine, serine, alanine, and threonine metabolism